Insect hormone biosynthesis in Conexibacter woesei (strain DSM 14684 / JCM 11494 / NBRC 100937 / ID131577)
Subsystem of Path2Models BMID000000141596, a genome-scale metabolic model of Conexibacter woesei (strain DSM 14684 / JCM 11494 / NBRC 100937 / ID131577). It holds 1 reaction.
The model assigns no subsystems; reactions are grouped by the KEGG pathway of their KEGG reaction, so a group may be only a fragment of its pathway. Arrows are two-way because the pipeline did not curate directions.

- H(+) + (2E,6E)-farnesal + NADPH <-> (2E,6E)-farnesol + NADP(+) in the intracellular. 2-trans,6-trans-farnesol:NADP+ 1-oxidoreductase (EC 1.1.1.216), no gene assigned.